Sulfur metabolism in an organism or community that the file does not name
Subsystem of SRR9206082.asm1 (Gibbons-Lab/2021_microbiome_course_data), a genome-scale metabolic model of an organism or community that the file does not name. It holds 5 reactions and 3 genes.
The model file names no subsystems; reactions are grouped by the subsystem or pathway that their identifiers have in BiGG, VMH, KEGG or MetaCyc, so a group may be only a fragment of its pathway.

- Adenosine 5'-phosphosulfate + Reduced thioredoxin => AMP + 2 H+ + Sulfite + Oxidized thioredoxin in the cytosol. Adenosine 5'-phosphosulfate reductase; (EC 1.8.4.10), encoded by k141_377_71 or k141_932_45.
- Reduced FMN + O2 + Taurine => Aminoacetaldehyde + FMN C17H19N4O9P + H2O + H+ + Sulfite in the cytosol. FMNH2 dependent monooxygenase, no gene assigned.
- Aminoacetaldehyde + H2O + Nicotinamide adenine dinucleotide <=> Glycine + 2 H+ + Nicotinamide adenine dinucleotide - reduced in the cytosol. Aminoacetaldehyde oxidation, no gene assigned.
- Methanethiol + 3 H2O + 3 Nicotinamide adenine dinucleotide phosphate <=> 4 H+ + Methanesulfonate + 3 Nicotinamide adenine dinucleotide phosphate - reduced in the cytosol. Metanesulfonate reductase  NADPH2 (EC 1.8.2.2), no gene assigned.
- 2 H+ [periplasm] + 3 Menaquinol 8 [cytosol] + Sulfite [periplasm] => 3 H2O [periplasm] + Hydrogen sulfide [periplasm] + 3 Menaquinone 8 [cytosol]. Sulfite reductase (menaquinol) periplasmic, encoded by k141_514_93.